2015_03_02_model (marichards/methanococcus): Riboflavin metabolism
Organism: an organism or community that the file does not name
9 reactions and 4 genes.
The model file names no subsystems; reactions are grouped by the subsystem or pathway that their identifiers have in BiGG, VMH, KEGG or MetaCyc, so a group may be only a fragment of its pathway.

reaction | equation | compartment | EC | gene rule | PMID
5-amino-6-(5-phosphoribitylamino)uracil:NADP+ 1'-oxidoreductase | NADP + 5-Amino-6-5-phosphoribitylaminouracil <-> H + NADPH + 5-Amino-6-5-phosphoribosylaminouracil | cytosol | 1.1.1.193 | mmp1348 | -
3,4-Dihydroxy-2-butanone 4-phosphate synthase | D-Ribulose5-phosphate -> H + Formate + 3-4-dihydroxy-2-butanone4-phosphate | cytosol | 4.1.99.12 | mmp0183 | -
6,7-Dimethyl-8-(1-D-ribityl)lumazine:6,7-dimethyl-8-(1-D-ribityl) | 4-1-D-Ribitylamino-5-aminouracil + 3-4-dihydroxy-2-butanone4-phosphate <-> H + 2 H2O + Phosphate + 6-7-Dimethyl-8-1-D-ribityllumazine | cytosol | 2.5.1.9 | mmp0050 | -
6,7-Dimethyl-8-(1-D-ribityl)lumazine:6,7-dimethyl-8-(1-D-ribityl) | 2 6-7-Dimethyl-8-1-D-ribityllumazine -> 4-1-D-Ribitylamino-5-aminouracil + Riboflavin | cytosol | 2.5.1.9 | mmp0180 | -
ATP:riboflavin 5'-phosphotransferase | Riboflavin + ATP -> ADP + FMN | cytosol | 2.7.1.26 | - | -
ATP:FMN adenylyltransferase | ATP + FMN -> PPi + FAD | cytosol | 2.7.7.2 | - | -
GTP 7,8-8,9-dihydrolase (pyrophosphate-forming) | 3 H2O + GTP -> H + Formate + PPi + 2_5-Diamino-6-5'-phosphoribosylamino-4-pyrimidineone | cytosol | 3.5.4.25 | mmp0183 | -
2,5-Diamino-6-hydroxy-4-(5-phosphoribosylamino)-pyrimidine | H + H2O + 2_5-Diamino-6-5'-phosphoribosylamino-4-pyrimidineone -> NH3 + 5-Amino-6-5-phosphoribosylaminouracil | cytosol | 3.5.4.26 | mmp1348 | -
pyrimidine phosphatase | H2O + 5-Amino-6-5-phosphoribitylaminouracil -> H + Phosphate + 4-1-D-Ribitylamino-5-aminouracil | cytosol | 3.1.3.- | - | -